Pathway: Biosynthesis of amino acids - Synechococcus elongatus PCC6301
KEGG pathway syc01230
Organism: Synechococcus elongatus PCC6301 (Prokaryotes > Bacteria > Cyanobacteriota > Synechococcus)
Genes are placed on KEGG's reference pathway by orthology. The organism may not use every step.
Class: Pathway map

This map presents a modular architecture of the biosynthesis pathways of twenty amino acids, which may be viewed as consisting of the core part and its extensions. The core part is the KEGG module for conversion of three-carbon compounds from glyceraldehyde-3P to pyruvate, together with the pathways around serine and glycine. This KEGG module is the most conserved one in the KEGG MODULE database and is found in almost all the completely sequenced genomes. The extensions are the pathways containing the reaction modules RM001, RM033, RM032, and RM002 for biosynthesis of branched-chain amino acids (left) and basic amino acids (bottom), and the pathways for biosynthesis of histidine and aromatic amino acids (top right). It is interesting to note that the so-called essential amino acids that cannot be synthesized in human and other organisms generally appear in these extensions. Furthermore, the bottom extension of basic amino acids appears to be most divergent containing multiple pathways for lysine biosynthesis and multiple gene sets for arginine biosynthesis.

## Valine/isoleucine biosynthesis, pyruvate => valine / 2-oxobutanoate => isoleucine (module M00019, complete in this genome)
Step 1: Pyruvate => (S)-2-Acetolactate. (S)-2-Acetolactate + CO2 <=> 2 Pyruvate (R00226, EC 2.2.1.6). Catalysed by acetolactate synthase I/II/III large subunit: ilvB (syc1366_c); acetolactate synthase I/III small subunit: ilvN (syc1672_c).
Step 2: (S)-2-Acetolactate <=> 3-Hydroxy-3-methyl-2-oxobutanoic acid (R05071, EC 1.1.1.86). Catalysed by ketol-acid reductoisomerase: ilvC (syc0010_c).
Step 3: 3-Hydroxy-3-methyl-2-oxobutanoic acid => (R)-2,3-Dihydroxy-3-methylbutanoate. (R)-2,3-Dihydroxy-3-methylbutanoate + NADP+ <=> 3-Hydroxy-3-methyl-2-oxobutanoic acid + NADPH + H+ (R04440, EC 1.1.1.86). Catalysed by ketol-acid reductoisomerase: ilvC.
Alternative to steps 2-3: (S)-2-Acetolactate => (R)-2,3-Dihydroxy-3-methylbutanoate. (R)-2,3-Dihydroxy-3-methylbutanoate + NADP+ <=> (S)-2-Acetolactate + NADPH + H+ (R04439, EC 1.1.1.86). Catalysed by ketol-acid reductoisomerase: ilvC.
Step 4: (R)-2,3-Dihydroxy-3-methylbutanoate => 3-Methyl-2-oxobutanoic acid. (R)-2,3-Dihydroxy-3-methylbutanoate <=> 3-Methyl-2-oxobutanoic acid + H2O (R04441, EC 4.2.1.9). Catalysed by dihydroxy-acid dehydratase: ilvD (syc0898_c).
Step 5: 3-Methyl-2-oxobutanoic acid <=> L-Valine. L-Valine + 2-Oxoglutarate <=> 3-Methyl-2-oxobutanoic acid + L-Glutamate (R01214, EC 2.6.1.42). Catalysed by branched-chain amino acid aminotransferase: livE (syc0517_c).
Step 6: New starting compound: 2-Oxobutanoate => (S)-2-Aceto-2-hydroxybutanoate. Pyruvate + 2-Oxobutanoate <=> (S)-2-Aceto-2-hydroxybutanoate + CO2 (R08648, EC 2.2.1.6). Catalysed by acetolactate synthase I/II/III large subunit: ilvB; acetolactate synthase I/III small subunit: ilvN.
Step 7: (S)-2-Aceto-2-hydroxybutanoate <=> (R)-3-Hydroxy-3-methyl-2-oxopentanoate (R05069, EC 1.1.1.86). Catalysed by ketol-acid reductoisomerase: ilvC.
Step 8: (R)-3-Hydroxy-3-methyl-2-oxopentanoate => (R)-2,3-Dihydroxy-3-methylpentanoate. (R)-2,3-Dihydroxy-3-methylpentanoate + NADP+ <=> (R)-3-Hydroxy-3-methyl-2-oxopentanoate + NADPH + H+ (R05068, EC 1.1.1.86). Catalysed by ketol-acid reductoisomerase: ilvC.
Step 9: (R)-2,3-Dihydroxy-3-methylpentanoate => (S)-3-Methyl-2-oxopentanoic acid. (R)-2,3-Dihydroxy-3-methylpentanoate <=> (S)-3-Methyl-2-oxopentanoic acid + H2O (R05070, EC 4.2.1.9). Catalysed by dihydroxy-acid dehydratase: ilvD.
Step 10: (S)-3-Methyl-2-oxopentanoic acid <=> L-Isoleucine. L-Isoleucine + 2-Oxoglutarate <=> (S)-3-Methyl-2-oxopentanoic acid + L-Glutamate (R02199, EC 2.6.1.42). Catalysed by branched-chain amino acid aminotransferase: livE.

## Lysine biosynthesis, DAP aminotransferase pathway, aspartate => lysine (module M00527, complete in this genome)
Step 1: L-Aspartate => 4-Phospho-L-aspartate. ATP + L-Aspartate <=> ADP + 4-Phospho-L-aspartate (R00480, EC 2.7.2.4). Catalysed by aspartate kinase: lysC (syc0544_d).
Step 2: 4-Phospho-L-aspartate => L-Aspartate 4-semialdehyde. L-Aspartate 4-semialdehyde + Orthophosphate + NADP+ <=> 4-Phospho-L-aspartate + NADPH + H+ (R02291, EC 1.2.1.11). Catalysed by aspartate-semialdehyde dehydrogenase: asd (syc2246_d).
Step 3: L-Aspartate 4-semialdehyde => (2S,4S)-4-Hydroxy-2,3,4,5-tetrahydrodipicolinate. L-Aspartate 4-semialdehyde + Pyruvate <=> (2S,4S)-4-Hydroxy-2,3,4,5-tetrahydrodipicolinate + H2O (R10147, EC 4.3.3.7). Catalysed by 4-hydroxy-tetrahydrodipicolinate synthase: dapA (syc2247_d).
Step 4: (2S,4S)-4-Hydroxy-2,3,4,5-tetrahydrodipicolinate => 2,3,4,5-Tetrahydrodipicolinate. 2,3,4,5-Tetrahydrodipicolinate + NAD+ + H2O <=> (2S,4S)-4-Hydroxy-2,3,4,5-tetrahydrodipicolinate + NADH + H+ (R04198, EC 1.17.1.8). Catalysed by 4-hydroxy-tetrahydrodipicolinate reductase: dapB (syc1956_d). Alternatively: 2,3,4,5-Tetrahydrodipicolinate + NADP+ + H2O <=> (2S,4S)-4-Hydroxy-2,3,4,5-tetrahydrodipicolinate + NADPH + H+ (R04199, EC 1.17.1.8). Catalysed by 4-hydroxy-tetrahydrodipicolinate reductase: dapB.
Step 5: 2,3,4,5-Tetrahydrodipicolinate => LL-2,6-Diaminoheptanedioate. LL-2,6-Diaminoheptanedioate + 2-Oxoglutarate <=> 2,3,4,5-Tetrahydrodipicolinate + L-Glutamate + H2O (R07613, EC 2.6.1.83). Catalysed by LL-diaminopimelate aminotransferase: aspB (syc0687_c).
Step 6: LL-2,6-Diaminoheptanedioate <=> meso-2,6-Diaminoheptanedioate (R02735, EC 5.1.1.7). Catalysed by diaminopimelate epimerase: dapF (syc2167_c).
Step 7: meso-2,6-Diaminoheptanedioate => L-Lysine. meso-2,6-Diaminoheptanedioate <=> L-Lysine + CO2 (R00451, EC 4.1.1.20). Catalysed by diaminopimelate decarboxylase: lysA (syc1251_c).

## Glycolysis, core module involving three-carbon compounds (module M00002, complete in this genome)
Step 1: Glycerone phosphate <=> D-Glyceraldehyde 3-phosphate. D-Glyceraldehyde 3-phosphate <=> Glycerone phosphate (R01015, EC 5.3.1.1). Catalysed by triosephosphate isomerase (TIM): tpi (syc0290_d).
Step 2: D-Glyceraldehyde 3-phosphate <=> 3-Phospho-D-glyceroyl phosphate. D-Glyceraldehyde 3-phosphate + Orthophosphate + NAD+ <=> 3-Phospho-D-glyceroyl phosphate + NADH + H+ (R01061, EC 1.2.1.12, 1.2.1.59). Catalysed by glyceraldehyde 3-phosphate dehydrogenase (phosphorylating): gap1 (syc1268_d); glyceraldehyde-3-phosphate dehydrogenase (NAD(P)+) (phosphorylating): gap2 (syc2349_c). Alternatively: D-Glyceraldehyde 3-phosphate + Orthophosphate + NADP+ <=> 3-Phospho-D-glyceroyl phosphate + NADPH + H+ (R01063, EC 1.2.1.59). Catalysed by glyceraldehyde-3-phosphate dehydrogenase (NAD(P)+) (phosphorylating): gap2.
Step 3: 3-Phospho-D-glyceroyl phosphate <=> 3-Phospho-D-glycerate. ATP + 3-Phospho-D-glycerate <=> ADP + 3-Phospho-D-glyceroyl phosphate (R01512, EC 2.7.2.3). Catalysed by phosphoglycerate kinase: syc0433_c.
Step 4: 3-Phospho-D-glycerate <=> 2-Phospho-D-glycerate. 2-Phospho-D-glycerate <=> 3-Phospho-D-glycerate (R01518, EC 5.4.2.12). Catalysed by 2,3-bisphosphoglycerate-independent phosphoglycerate mutase: pgm (syc1049_d).
Step 5: 2-Phospho-D-glycerate <=> Phosphoenolpyruvate. 2-Phospho-D-glycerate <=> Phosphoenolpyruvate + H2O (R00658, EC 4.2.1.11). Catalysed by enolase 1/2/3: eno (syc0886_c).
Step 6: Phosphoenolpyruvate => Pyruvate. ATP + Pyruvate <=> ADP + Phosphoenolpyruvate (R00200, EC 2.7.1.40). Catalysed by pyruvate kinase: pyk (syc1406_d).

## Tryptophan biosynthesis, chorismate => tryptophan (module M00023, complete in this genome)
Step 1: Chorismate => Anthranilate. Chorismate + Ammonia <=> Anthranilate + Pyruvate + H2O (R00985, EC 4.1.3.27). Catalysed by anthranilate synthase component I: trpE (syc0542_c); anthranilate synthase component II: trpG (syc1115_d). Alternatively: Chorismate + L-Glutamine <=> Anthranilate + Pyruvate + L-Glutamate (R00986, EC 4.1.3.27). Catalysed by anthranilate synthase component I: trpE; anthranilate synthase component II: trpG.
Step 2: Anthranilate => N-(5-Phospho-D-ribosyl)anthranilate. N-(5-Phospho-D-ribosyl)anthranilate + Diphosphate <=> Anthranilate + 5-Phospho-alpha-D-ribose 1-diphosphate (R01073, EC 2.4.2.18). Catalysed by anthranilate phosphoribosyltransferase: trpD (syc1969_d).
Step 3: N-(5-Phospho-D-ribosyl)anthranilate <=> 1-(2-Carboxyphenylamino)-1-deoxy-D-ribulose 5-phosphate (R03509, EC 5.3.1.24). Catalysed by phosphoribosylanthranilate isomerase: trpF (syc1108_c).
Step 4: 1-(2-Carboxyphenylamino)-1-deoxy-D-ribulose 5-phosphate => Indoleglycerol phosphate. 1-(2-Carboxyphenylamino)-1-deoxy-D-ribulose 5-phosphate <=> Indoleglycerol phosphate + CO2 + H2O (R03508, EC 4.1.1.48). Catalysed by indole-3-glycerol phosphate synthase: trpC (syc0353_d).
Step 5: Indoleglycerol phosphate => L-Tryptophan. L-Serine + Indoleglycerol phosphate <=> L-Tryptophan + D-Glyceraldehyde 3-phosphate + H2O (R02722, EC 4.2.1.20). Catalysed by tryptophan synthase alpha chain: trpA (syc1106_d); tryptophan synthase beta chain: trpB (syc1948_c).

## Threonine biosynthesis, aspartate => homoserine => threonine (module M00018, complete in this genome)
Step 1: L-Aspartate => 4-Phospho-L-aspartate. Reaction R00480 (lysC), as in step 1 of module M00527.
Step 2: 4-Phospho-L-aspartate => L-Aspartate 4-semialdehyde. Reaction R02291 (asd), as in step 2 of module M00527.
Step 3: L-Aspartate 4-semialdehyde => L-Homoserine. L-Homoserine + NAD+ <=> L-Aspartate 4-semialdehyde + NADH + H+ (R01773, EC 1.1.1.3). Catalysed by homoserine dehydrogenase: thrA (syc2003_c). Alternatively: L-Homoserine + NADP+ <=> L-Aspartate 4-semialdehyde + NADPH + H+ (R01775, EC 1.1.1.3). Catalysed by homoserine dehydrogenase: thrA.
Step 4: L-Homoserine => O-Phospho-L-homoserine. ATP + L-Homoserine <=> ADP + O-Phospho-L-homoserine (R01771, EC 2.7.1.39). Catalysed by homoserine kinase: thrB (syc0116_d).
Step 5: O-Phospho-L-homoserine => L-Threonine. O-Phospho-L-homoserine + H2O <=> L-Threonine + Orthophosphate (R01466, EC 4.2.3.1). Catalysed by threonine synthase: thrC (syc1498_c), thrC (syc2311_d).

## Ornithine biosynthesis, glutamate => ornithine (module M00028, complete in this genome)
Step 1: L-Glutamate => N-Acetyl-L-glutamate. Acetyl-CoA + L-Glutamate <=> CoA + N-Acetyl-L-glutamate (R00259, EC 2.3.1.1). Catalysed by glutamate N-acetyltransferase / amino-acid N-acetyltransferase: argJ (syc2199_d).
Step 2: N-Acetyl-L-glutamate => N-Acetyl-L-glutamate 5-phosphate. ATP + N-Acetyl-L-glutamate <=> ADP + N-Acetyl-L-glutamate 5-phosphate (R02649, EC 2.7.2.8). Catalysed by acetylglutamate kinase: argB (syc2482_c).
Step 3: N-Acetyl-L-glutamate 5-phosphate => N-Acetyl-L-glutamate 5-semialdehyde. N-Acetyl-L-glutamate 5-semialdehyde + Orthophosphate + NADP+ <=> N-Acetyl-L-glutamate 5-phosphate + NADPH + H+ (R03443, EC 1.2.1.38). Catalysed by N-acetyl-gamma-glutamyl-phosphate reductase: argC (syc0123_c).
Step 4: N-Acetyl-L-glutamate 5-semialdehyde => N-Acetylornithine. N-Acetylornithine + 2-Oxoglutarate <=> N-Acetyl-L-glutamate 5-semialdehyde + L-Glutamate (R02283, EC 2.6.1.11). Catalysed by acetylornithine/N-succinyldiaminopimelate aminotransferase: argD (syc0599_c).
Step 5: N-Acetylornithine => L-Ornithine. N-Acetylornithine + L-Glutamate <=> L-Ornithine + N-Acetyl-L-glutamate (R02282, EC 2.3.1.35). Catalysed by glutamate N-acetyltransferase / amino-acid N-acetyltransferase: argJ.

## Pentose phosphate pathway, non-oxidative phase, fructose-6P => ribose-5P (module M00007, complete in this genome)
Step 1: D-Fructose 6-phosphate + D-Glyceraldehyde 3-phosphate <=> D-Erythrose 4-phosphate + D-Xylulose 5-phosphate (R01067, EC 2.2.1.1). Catalysed by transketolase: tktA (syc0983_c).
Step 2: D-Erythrose 4-phosphate + D-Fructose 6-phosphate <=> Sedoheptulose 7-phosphate + D-Glyceraldehyde 3-phosphate. Sedoheptulose 7-phosphate + D-Glyceraldehyde 3-phosphate <=> D-Erythrose 4-phosphate + D-Fructose 6-phosphate (R08575, EC 2.2.1.2). Catalysed by transaldolase: tal (syc1803_d).
Step 3: Sedoheptulose 7-phosphate + D-Glyceraldehyde 3-phosphate <=> D-Ribose 5-phosphate + D-Xylulose 5-phosphate (R01641, EC 2.2.1.1). Catalysed by transketolase: tktA.
Step 4: D-Xylulose 5-phosphate <=> D-Ribulose 5-phosphate. D-Ribulose 5-phosphate <=> D-Xylulose 5-phosphate (R01529, EC 5.1.3.1). Catalysed by ribulose-phosphate 3-epimerase: rpe (syc0920_c).
Step 5: D-Ribulose 5-phosphate <=> D-Ribose 5-phosphate. D-Ribose 5-phosphate <=> D-Ribulose 5-phosphate (R01056, EC 5.3.1.6). Catalysed by ribose 5-phosphate isomerase A: rpiA (syc0939_d).

## Citrate cycle, first carbon oxidation, oxaloacetate => 2-oxoglutarate (module M00010, complete in this genome)
Step 1: Oxaloacetate + Acetyl-CoA => Citrate. Citrate + CoA <=> Acetyl-CoA + H2O + Oxaloacetate (R00351, EC 2.3.3.5). Catalysed by 2-methylcitrate synthase: gltA (syc0912_d).
Step 2: Citrate => Isocitrate. Citrate <=> cis-Aconitate + H2O (R01325, EC 4.2.1.3). Catalysed by aconitate hydratase 2 / 2-methylisocitrate dehydratase: acnB (syc0637_d). Then: Isocitrate <=> cis-Aconitate + H2O (R01900, EC 4.2.1.3). Catalysed by aconitate hydratase 2 / 2-methylisocitrate dehydratase: acnB. Alternatively: Citrate <=> Isocitrate (R01324, EC 4.2.1.3). Catalysed by aconitate hydratase 2 / 2-methylisocitrate dehydratase: acnB.
Step 3: Isocitrate => 2-Oxoglutarate. Isocitrate + NADP+ <=> Oxalosuccinate + NADPH + H+ (R01899, EC 1.1.1.42). Catalysed by isocitrate dehydrogenase: icd (syc2372_d). Then: Oxalosuccinate <=> 2-Oxoglutarate + CO2 (R00268, EC 1.1.1.42). Catalysed by isocitrate dehydrogenase: icd. Alternatively: Isocitrate + NADP+ <=> 2-Oxoglutarate + CO2 + NADPH + H+ (R00267, EC 1.1.1.42). Catalysed by isocitrate dehydrogenase: icd.

## Proline biosynthesis, glutamate => proline (module M00015, complete in this genome)
Step 1: L-Glutamate => L-Glutamyl 5-phosphate. ATP + L-Glutamate <=> ADP + L-Glutamyl 5-phosphate (R00239, EC 2.7.2.11). Catalysed by glutamate 5-kinase: syc1900_c.
Step 2: L-Glutamyl 5-phosphate => L-Glutamate 5-semialdehyde. L-Glutamate 5-semialdehyde + Orthophosphate + NADP+ <=> L-Glutamyl 5-phosphate + NADPH + H+ (R03313, EC 1.2.1.41). Catalysed by glutamate-5-semialdehyde dehydrogenase: proA (syc1833_c), proA (syc1855_d).
Step 3: L-Glutamate 5-semialdehyde => (S)-1-Pyrroline-5-carboxylate. L-Glutamate 5-semialdehyde <=> (S)-1-Pyrroline-5-carboxylate + H2O (R03314). Non-enzymatic.
Step 4: (S)-1-Pyrroline-5-carboxylate => L-Proline. L-Proline + NADP+ <=> (S)-1-Pyrroline-5-carboxylate + NADPH + H+ (R01251, EC 1.5.1.2). Catalysed by pyrroline-5-carboxylate reductase: proC (syc2035_d).

## Arginine biosynthesis, ornithine => arginine (module M00844, complete in this genome)
Step 1: Carbamoyl phosphate + L-Ornithine => L-Citrulline. Carbamoyl phosphate + L-Ornithine <=> Orthophosphate + L-Citrulline (R01398, EC 2.1.3.3). Catalysed by ornithine carbamoyltransferase: argF (syc1592_c).
Step 2: L-Citrulline + L-Aspartate => N-(L-Arginino)succinate. ATP + L-Citrulline + L-Aspartate <=> AMP + Diphosphate + N-(L-Arginino)succinate (R01954, EC 6.3.4.5). Catalysed by argininosuccinate synthase: argG (syc1488_c).
Step 3: N-(L-Arginino)succinate => L-Arginine + Fumarate. N-(L-Arginino)succinate <=> Fumarate + L-Arginine (R01086, EC 4.3.2.1). Catalysed by argininosuccinate lyase: argH (syc1629_c).

## Cysteine biosynthesis, serine => cysteine (module M00021, complete in this genome)
Step 1: L-Serine => O-Acetyl-L-serine. L-Serine + Acetyl-CoA <=> O-Acetyl-L-serine + CoA (R00586, EC 2.3.1.30). Catalysed by serine O-acetyltransferase: cysE (syc1686_c).
Step 2: O-Acetyl-L-serine + Hydrogen sulfide => L-Cysteine. O-Acetyl-L-serine + Hydrogen sulfide <=> L-Cysteine + Acetate (R00897, EC 2.5.1.47). Catalysed by cysteine synthase: cysM (syc1337_c), cysM (syc2453_d).

## Histidine biosynthesis, PRPP => histidine (module M00026, partly present)
Step 1: 5-Phospho-alpha-D-ribose 1-diphosphate => 1-(5-Phospho-D-ribosyl)-ATP. 1-(5-Phospho-D-ribosyl)-ATP + Diphosphate <=> ATP + 5-Phospho-alpha-D-ribose 1-diphosphate (R01071, EC 2.4.2.17). Catalysed by ATP phosphoribosyltransferase: hisG (syc0754_d); ATP phosphoribosyltransferase regulatory subunit: hisZ (syc0726_c).
Step 2: 1-(5-Phospho-D-ribosyl)-ATP => Phosphoribosyl-AMP. 1-(5-Phospho-D-ribosyl)-ATP + H2O <=> Phosphoribosyl-AMP + Diphosphate (R04035, EC 3.6.1.31). Catalysed by phosphoribosyl-AMP cyclohydrolase / phosphoribosyl-ATP pyrophosphohydrolase: hisIE (syc2101_d).
Step 3: Phosphoribosyl-AMP => 5-(5-Phospho-D-ribosylaminoformimino)-1-(5-phosphoribosyl)-imidazole-4-carboxamide. Phosphoribosyl-AMP + H2O <=> 5-(5-Phospho-D-ribosylaminoformimino)-1-(5-phosphoribosyl)-imidazole-4-carboxamide (R04037, EC 3.5.4.19). Catalysed by phosphoribosyl-AMP cyclohydrolase / phosphoribosyl-ATP pyrophosphohydrolase: hisIE.
Step 4: 5-(5-Phospho-D-ribosylaminoformimino)-1-(5-phosphoribosyl)-imidazole-4-carboxamide <=> N-(5'-Phospho-D-1'-ribulosylformimino)-5-amino-1-(5''-phospho-D-ribosyl)-4-imidazolecarboxamide (R04640, EC 5.3.1.16). Catalysed by phosphoribosylformimino-5-aminoimidazole carboxamide ribotide isomerase: hisA (syc2265_c).
Step 5: N-(5'-Phospho-D-1'-ribulosylformimino)-5-amino-1-(5''-phospho-D-ribosyl)-4-imidazolecarboxamide => D-erythro-1-(Imidazol-4-yl)glycerol 3-phosphate. N-(5'-Phospho-D-1'-ribulosylformimino)-5-amino-1-(5''-phospho-D-ribosyl)-4-imidazolecarboxamide + L-Glutamine <=> D-erythro-1-(Imidazol-4-yl)glycerol 3-phosphate + 1-(5'-Phosphoribosyl)-5-amino-4-imidazolecarboxamide + L-Glutamate (R04558, EC 4.3.2.10). Catalysed by imidazole glycerol-phosphate synthase subunit HisF: hisF (syc2006_c); imidazole glycerol-phosphate synthase subunit HisH: hisH (syc2467_c).
Step 6: D-erythro-1-(Imidazol-4-yl)glycerol 3-phosphate => 3-(Imidazol-4-yl)-2-oxopropyl phosphate. D-erythro-1-(Imidazol-4-yl)glycerol 3-phosphate <=> 3-(Imidazol-4-yl)-2-oxopropyl phosphate + H2O (R03457, EC 4.2.1.19). Catalysed by imidazoleglycerol-phosphate dehydratase: hisB (syc1379_d).
Step 7: 3-(Imidazol-4-yl)-2-oxopropyl phosphate => L-Histidinol phosphate. L-Histidinol phosphate + 2-Oxoglutarate <=> 3-(Imidazol-4-yl)-2-oxopropyl phosphate + L-Glutamate (R03243, EC 2.6.1.9). Catalysed by histidinol-phosphate aminotransferase: hisC (syc0516_c).
Step 8: L-Histidinol phosphate => L-Histidinol. Reaction R03013. No gene is listed for this step.
Step 9: L-Histidinol => L-Histidinal. L-Histidinol + NAD+ <=> L-Histidinal + NADH + H+ (R03012, EC 1.1.1.23). Catalysed by histidinol dehydrogenase: hisD (syc2504_c).
Step 10: L-Histidinal => L-Histidine. L-Histidinal + H2O + NAD+ <=> L-Histidine + NADH + H+ (R01163, EC 1.1.1.23). Catalysed by histidinol dehydrogenase: hisD.

## Methionine biosynthesis, aspartate => homoserine => methionine (module M00017, partly present)
Step 1: L-Aspartate => 4-Phospho-L-aspartate. Reaction R00480 (lysC), as in step 1 of module M00527.
Step 2: 4-Phospho-L-aspartate => L-Aspartate 4-semialdehyde. Reaction R02291 (asd), as in step 2 of module M00527.
Step 3: L-Aspartate 4-semialdehyde => L-Homoserine. Reaction R01773 (thrA), as in step 3 of module M00018. Alternatively: Reaction R01775 (thrA), as in step 3 of module M00018.
Step 4: L-Homoserine => O-Succinyl-L-homoserine. Succinyl-CoA + L-Homoserine <=> CoA + O-Succinyl-L-homoserine (R01777, EC 2.3.1.46). Catalysed by homoserine O-acetyltransferase/O-succinyltransferase: metX (syc2377_c); homoserine O-succinyltransferase/O-acetyltransferase: metA (syc1142_c).
Step 5: O-Succinyl-L-homoserine => L-Cystathionine. Reaction R03260. No gene is listed for this step.
Step 6: From the product of step 3: L-Homoserine => O-Phospho-L-homoserine. Reaction R01771 (thrB), as in step 4 of module M00018.
Step 7: O-Phospho-L-homoserine => L-Cystathionine. Reaction R13363. No gene is listed for this step.
Step 8: L-Cystathionine => L-Homocysteine. Reaction R01286. No gene is listed for this step.
Step 9: L-Homocysteine => L-Methionine. 5-Methyltetrahydrofolate + L-Homocysteine <=> Tetrahydrofolate + L-Methionine (R00946, EC 2.1.1.13). Catalysed by 5-methyltetrahydrofolate--homocysteine methyltransferase: metH (syc0184_c).

## Shikimate pathway, phosphoenolpyruvate + erythrose-4P => chorismate (module M00022, partly present)
Step 1: Phosphoenolpyruvate + D-Erythrose 4-phosphate => 2-Dehydro-3-deoxy-D-arabino-heptonate 7-phosphate. Phosphoenolpyruvate + D-Erythrose 4-phosphate + H2O <=> 2-Dehydro-3-deoxy-D-arabino-heptonate 7-phosphate + Orthophosphate (R01826, EC 2.5.1.54). Catalysed by 3-deoxy-7-phosphoheptulonate synthase: aroF (syc1605_c).
Step 2: 2-Dehydro-3-deoxy-D-arabino-heptonate 7-phosphate => 3-Dehydroquinate. 2-Dehydro-3-deoxy-D-arabino-heptonate 7-phosphate <=> 3-Dehydroquinate + Orthophosphate (R03083, EC 4.2.3.4). Catalysed by 3-dehydroquinate synthase: syc0996_d.
Step 3: 3-Dehydroquinate => 3-Dehydroshikimate. 3-Dehydroquinate <=> 3-Dehydroshikimate + H2O (R03084, EC 4.2.1.10). Catalysed by 3-dehydroquinate dehydratase II: aroQ (syc0627_d).
Step 4: 3-Dehydroshikimate => Shikimate. Reaction R02413. No gene is listed for this step.
Step 5: Shikimate => Shikimate 3-phosphate. ATP + Shikimate <=> ADP + Shikimate 3-phosphate (R02412, EC 2.7.1.71). Catalysed by shikimate kinase: aroK (syc0646_d).
Step 6: Shikimate 3-phosphate => 5-O-(1-Carboxyvinyl)-3-phosphoshikimate. Phosphoenolpyruvate + Shikimate 3-phosphate <=> Orthophosphate + 5-O-(1-Carboxyvinyl)-3-phosphoshikimate (R03460, EC 2.5.1.19). Catalysed by 3-phosphoshikimate 1-carboxyvinyltransferase: aroA (syc1281_d).
Step 7: 5-O-(1-Carboxyvinyl)-3-phosphoshikimate => Chorismate. 5-O-(1-Carboxyvinyl)-3-phosphoshikimate <=> Chorismate + Orthophosphate (R01714, EC 4.2.3.5). Catalysed by chorismate synthase: aroC (syc1300_c).

## Phenylalanine biosynthesis, chorismate => phenylpyruvate => phenylalanine (module M00024, partly present)
Step 1: Chorismate <=> Prephenate (R01715, EC 5.4.99.5). Catalysed by chorismate mutase: aroH (syc2179_d).
Step 2: Prephenate => Phenylpyruvate. Prephenate <=> Phenylpyruvate + H2O + CO2 (R01373, EC 4.2.1.51). Catalysed by prephenate dehydratase: pheA (syc0659_c).
Step 3: Phenylpyruvate => L-Phenylalanine. L-Phenylalanine + 2-Oxoglutarate <=> Phenylpyruvate + L-Glutamate (R00694, EC 2.6.1.1, 2.6.1.9). Catalysed by aspartate aminotransferase: aspC (syc1565_c); histidinol-phosphate aminotransferase: hisC.

## Isoleucine biosynthesis, pyruvate => 2-oxobutanoate (module M00535, partly present)
Step 1: Pyruvate => (R)-2-Methylmalate. Reaction R07399. No gene is listed for this step.
Step 2: (R)-2-Methylmalate => 2-Methylmaleate. (R)-2-Methylmalate <=> 2-Methylmaleate + H2O (R03896, EC 4.2.1.35). Catalysed by 3-isopropylmalate/(R)-2-methylmalate dehydratase large subunit: leuC (syc2197_d); 3-isopropylmalate/(R)-2-methylmalate dehydratase small subunit: leuD (syc1562_c).
Step 3: 2-Methylmaleate => D-erythro-3-Methylmalate. 2-Methylmaleate + H2O <=> D-erythro-3-Methylmalate (R03898, EC 4.2.1.35). Catalysed by 3-isopropylmalate/(R)-2-methylmalate dehydratase large subunit: leuC; 3-isopropylmalate/(R)-2-methylmalate dehydratase small subunit: leuD.
Step 4: D-erythro-3-Methylmalate => 2-Oxobutanoate. 2-Oxobutanoate + CO2 + NADH + H+ <=> D-erythro-3-Methylmalate + NAD+ (R00994, EC 1.1.1.85). Catalysed by 3-isopropylmalate dehydrogenase: leuB (syc2490_c).

## Formaldehyde assimilation, ribulose monophosphate pathway (module M00345, partly present)
Step 1: D-Ribulose 5-phosphate + Formaldehyde <=> D-arabino-Hex-3-ulose 6-phosphate. Reaction R05338. No gene is listed for this step.
Step 2: D-arabino-Hex-3-ulose 6-phosphate <=> D-Fructose 6-phosphate. Reaction R05339. No gene is listed for this step.
Step 3: D-Fructose 6-phosphate <=> D-Fructose 1,6-bisphosphate. ATP + D-Fructose 6-phosphate <=> ADP + D-Fructose 1,6-bisphosphate (R00756, EC 2.7.1.11). Catalysed by ATP-dependent phosphofructokinase / diphosphate-dependent phosphofructokinase: pfkA (syc0931_d).
Step 4: D-Fructose 1,6-bisphosphate <=> D-Glyceraldehyde 3-phosphate. D-Fructose 1,6-bisphosphate <=> Glycerone phosphate + D-Glyceraldehyde 3-phosphate (R01068, EC 4.1.2.13). Catalysed by fructose-bisphosphate aldolase, class II: syc0113_c.

## Further reactions
N-Succinyl-2-L-amino-6-oxoheptanedioate => N-Succinyl-LL-2,6-diaminoheptanedioate. N-Succinyl-LL-2,6-diaminoheptanedioate + 2-Oxoglutarate <=> N-Succinyl-2-L-amino-6-oxoheptanedioate + L-Glutamate (R04475, EC 2.6.1.17). Catalysed by acetylornithine/N-succinyldiaminopimelate aminotransferase: argD.
L-Methionine => S-Adenosyl-L-methionine. Orthophosphate + Diphosphate + S-Adenosyl-L-methionine <=> ATP + L-Methionine + H2O (R00177, EC 2.5.1.6). Catalysed by S-adenosylmethionine synthetase: metK (syc1641_d).
3-Phospho-D-glycerate <=> 3-Phosphonooxypyruvate. 3-Phospho-D-glycerate + NAD+ <=> 3-Phosphonooxypyruvate + NADH + H+ (R01513, EC 1.1.1.95). Catalysed by D-3-phosphoglycerate dehydrogenase / 2-oxoglutarate reductase: serA (syc2486_c).
3-(4-Hydroxyphenyl)pyruvate => L-Tyrosine. L-Tyrosine + 2-Oxoglutarate <=> 3-(4-Hydroxyphenyl)pyruvate + L-Glutamate (R00734, EC 2.6.1.1, 2.6.1.9). Catalysed by aspartate aminotransferase: aspC; histidinol-phosphate aminotransferase: hisC.
L-Arogenate => L-Phenylalanine. L-Arogenate <=> L-Phenylalanine + H2O + CO2 (R00691, EC 4.2.1.51). Catalysed by prephenate dehydratase: pheA.
D-Ribose 5-phosphate => 5-Phospho-alpha-D-ribose 1-diphosphate. ATP + D-Ribose 5-phosphate <=> AMP + 5-Phospho-alpha-D-ribose 1-diphosphate (R01049, EC 2.7.6.1). Catalysed by ribose-phosphate pyrophosphokinase: kprS (syc1979_c).
3-Methyl-2-oxobutanoic acid => alpha-Isopropylmalate. alpha-Isopropylmalate + CoA <=> Acetyl-CoA + 3-Methyl-2-oxobutanoic acid + H2O (R01213, EC 2.3.3.13). Catalysed by 2-isopropylmalate synthase: leuA (syc0145_d), leuA (syc1089_d).
alpha-Isopropylmalate => (2R,3S)-3-Isopropylmalate. (2R,3S)-3-Isopropylmalate <=> alpha-Isopropylmalate (R10170, EC 4.2.1.33). Catalysed by 3-isopropylmalate/(R)-2-methylmalate dehydratase large subunit: leuC; 3-isopropylmalate/(R)-2-methylmalate dehydratase small subunit: leuD.
(2R,3S)-3-Isopropylmalate => 4-Methyl-2-oxopentanoate. (2R,3S)-3-Isopropylmalate + NAD+ <=> 4-Methyl-2-oxopentanoate + CO2 + NADH + H+ (R10052, EC 1.1.1.85). Catalysed by 3-isopropylmalate dehydrogenase: leuB.
L-Aspartate <=> Oxaloacetate. L-Aspartate + 2-Oxoglutarate <=> Oxaloacetate + L-Glutamate (R00355, EC 2.6.1.1). Catalysed by aspartate aminotransferase: aspC.
L-Glutamate => L-Glutamine. ATP + L-Glutamate + Ammonia <=> ADP + Orthophosphate + L-Glutamine (R00253, EC 6.3.1.2). Catalysed by glutamine synthetase: glnN (syc1338_c), glnA (syc1804_d), glnA (syc1938_d).
Glycine <=> L-Serine. 5,10-Methylenetetrahydrofolate + Glycine + H2O <=> Tetrahydrofolate + L-Serine (R00945, EC 2.1.2.1). Catalysed by glycine hydroxymethyltransferase: gylA (syc1231_d).
(S)-1-Pyrroline-5-carboxylate => L-Proline. L-Proline + NAD+ <=> (S)-1-Pyrroline-5-carboxylate + NADH + H+ (R01248, EC 1.5.1.2). Catalysed by pyrroline-5-carboxylate reductase: proC.
O-Phospho-L-serine => L-Cysteine. O-Phospho-L-serine + Hydrogen sulfide <=> L-Cysteine + Orthophosphate (R07274, EC 2.5.1.47). Catalysed by cysteine synthase: cysM.
L-Histidinol => L-Histidine. L-Histidinol + 2 NAD+ + H2O <=> L-Histidine + 2 NADH + 2 H+ (R01158, EC 1.1.1.23). Catalysed by histidinol dehydrogenase: hisD.
L-Leucine <=> 4-Methyl-2-oxopentanoate. L-Leucine + 2-Oxoglutarate <=> 4-Methyl-2-oxopentanoate + L-Glutamate (R01090, EC 2.6.1.42). Catalysed by branched-chain amino acid aminotransferase: livE.

## Modules complete in this genome
Lysine biosynthesis, DAP aminotransferase pathway, aspartate => lysine (M00527)
Valine/isoleucine biosynthesis, pyruvate => valine / 2-oxobutanoate => isoleucine (M00019)
Cysteine biosynthesis, serine => cysteine (M00021)
Tryptophan biosynthesis, chorismate => tryptophan (M00023)
Ornithine biosynthesis, glutamate => ornithine (M00028)
Citrate cycle, first carbon oxidation, oxaloacetate => 2-oxoglutarate (M00010)
Glycolysis, core module involving three-carbon compounds (M00002)
PRPP biosynthesis, ribose-5P => PRPP (M00005)
Pentose phosphate pathway, non-oxidative phase, fructose-6P => ribose-5P (M00007)
Proline biosynthesis, glutamate => proline (M00015)
Threonine biosynthesis, aspartate => homoserine => threonine (M00018)
Leucine biosynthesis, 2-oxoisovalerate => 2-oxoisocaproate (M00432)
Arginine biosynthesis, ornithine => arginine (M00844)
